One subsystem of C3R17 (sirno/niche_expansion_data), a genome-scale metabolic model of an organism or community that the file does not name: 6 reactions and 4 genes.
The model file names no subsystems; reactions are grouped by the subsystem or pathway that their identifiers have in BiGG, VMH, KEGG or MetaCyc, so a group may be only a fragment of its pathway.

- 3-(4-Hydroxyphenyl)pyruvate + O2 -> CO2 + Homogentisate in the cytosol. 4 Hydroxyphenylpyruvateoxygen oxidoreductase (EC 1.13.11.27), encoded by SEED_fig_6666666_289152_peg_1480.
- O2 + Homogentisate -> H+ + 4 Maleylacetoacetate in the cytosol. Homogentisateoxygen 1 2 oxidoreductase  decyclizing (EC 1.13.11.5), no gene assigned.
- 4 Maleylacetoacetate -> 4 Fumarylacetoacetate in the cytosol. Maleylacetoacetate isomerase (EC 5.2.1.2), no gene assigned.
- H2O + 4 Fumarylacetoacetate -> Acetoacetate + Fumarate + H+ in the cytosol. Fumarylacetoacetase (EC 3.7.1.2), encoded by SEED_fig_6666666_289152_peg_2201.
- 2-Hydroxyhepta-2-4-dienedioate <-> 2-Oxohept-3-ene-1,7-dioate in the cytosol. 2-hydroxyhepta-2,4-diene-1,7-dioate isomerase, encoded by SEED_fig_6666666_289152_peg_3137.
- H2O + 2-Oxohept-3-ene-1,7-dioate -> 2,4-Dihydroxyhept-2-enedioate in the cytosol. 2-oxo-hept-3-ene-1,7-dioate hydratase (EC 4.2.1.-), encoded by SEED_fig_6666666_289152_peg_1717.

Genes: SEED_fig_6666666_289152_peg_1480, SEED_fig_6666666_289152_peg_2201, SEED_fig_6666666_289152_peg_3137, SEED_fig_6666666_289152_peg_1717

Subsystem: Tyrosine metabolism